output_orthofinder_from_ec042 (PaulineGHG/aucomana): pyridoxal 5'-phosphate salvage I
Organism: an organism or community that the file does not name
5 reactions and 3 genes.

1. pyridoxine kinase
   ATP + pyridoxine → H+ + ADP + pyridoxine 5'-phosphate  (cytosol)
   Genes: (ECIAI1_2476) or (ECIAI1_1688)

2. pyridoxamine 5'-phosphate oxidase
   dioxygen + pyridoxine 5'-phosphate → hydrogen peroxide + pyridoxal 5'-phosphate  (cytosol)
   Genes: ECIAI1_1690

3. pyridoxine kinase
   ATP + pyridoxamine → H+ + ADP + pyridoxamine 5'-phosphate  (cytosol)
   Genes: (ECIAI1_2476) or (ECIAI1_1688)

4. pyridoxamine 5'-phosphate oxidase
   dioxygen + H2O + pyridoxamine 5'-phosphate → ammonium + hydrogen peroxide + pyridoxal 5'-phosphate  (cytosol)
   Genes: ECIAI1_1690

5. pyridoxine kinase
   pyridoxal + ATP → pyridoxal 5'-phosphate + H+ + ADP  (cytosol)
   Genes: (ECIAI1_2476) or (ECIAI1_1688)